Valine, leucine and isoleucine degradation in an organism or community that the file does not name
Subsystem of bin25.fa_assembly.RAST.mdl (vicru93/Community-scale-metabolic-modelling-in-AD), a genome-scale metabolic model of an organism or community that the file does not name. It holds 7 reactions and 6 genes.
The model file names no subsystems; reactions are grouped by the subsystem or pathway that their identifiers have in BiGG, VMH, KEGG or MetaCyc, so a group may be only a fragment of its pathway.

1. Propanoyl-CoA:carbon-dioxide ligase (ADP-forming), EC 6.4.1.3
   ATP + Propionyl-CoA + H2CO3 => ADP + Phosphate + H+ + D-methylmalonyl-CoA  (cytosol)
   Genes: bin25.fa_assembly.RAST.CDS.508
   Rhea 23723; KEGG R01859; MetaNetX MNXR103100

2. Methylmalonyl-CoA epimerase, EC 5.1.99.1
   L-methylmalonyl-CoA <=> D-methylmalonyl-CoA  (cytosol)
   Genes: bin25.fa_assembly.RAST.CDS.521 and bin25.fa_assembly.RAST.CDS.521_mRNA
   KEGG R02765; MetaNetX MNXR101657

3. (R)-Methylmalonyl-CoA CoA-carbonylmutase, EC 5.4.99.2
   Succinyl-CoA => L-methylmalonyl-CoA  (cytosol)
   Genes: bin25.fa_assembly.RAST.CDS.2192_mRNA and bin25.fa_assembly.RAST.CDS.2192
   Rhea 22891; KEGG R00833; MetaNetX MNXR101661

4. acetyl-CoA:propanoyl-CoA 2-C-acetyltransferase, EC 2.3.1.16, 2.3.1.9
   Acetyl-CoA + Propionyl-CoA <=> CoA + 2-Methylacetoacetyl-CoA  (cytosol)
   Genes: bin25.fa_assembly.RAST.CDS.172
   Rhea 30722; KEGG R00927; MetaNetX MNXR95195

5. L-Isoleucine:2-oxoglutarate aminotransferase, EC 2.6.1.42
   L-Glutamate + 3MOP => 2-Oxoglutarate + L-Isoleucine  (cytosol)
   Rhea 24804; KEGG R02199; MetaNetX MNXR96228

6. L-Valine:2-oxoglutarate aminotransferase, EC 2.6.1.42, 2.6.1.6
   L-Glutamate + 3-Methyl-2-oxobutanoate => 2-Oxoglutarate + L-Valine  (cytosol)
   Rhea 24816; KEGG R01214; MetaNetX MNXR96230

7. L-Leucine:2-oxoglutarate aminotransferase, EC 2.6.1.42, 2.6.1.67, 2.6.1.6
   L-Glutamate + 4MOP => 2-Oxoglutarate + L-Leucine  (cytosol)
   Rhea 18324; KEGG R01090; MetaNetX MNXR96229

Genes: bin25.fa_assembly.RAST.CDS.508, bin25.fa_assembly.RAST.CDS.521, bin25.fa_assembly.RAST.CDS.521_mRNA, bin25.fa_assembly.RAST.CDS.2192_mRNA, bin25.fa_assembly.RAST.CDS.2192, bin25.fa_assembly.RAST.CDS.172